Pentose phosphate pathway in Coprococcus nov ERR2221394
Subsystem of AGORA2 Coprococcus nov ERR2221394, a genome-scale metabolic model of Coprococcus nov ERR2221394, version 2.01. It holds 17 reactions and 21 genes.

1. Deoxyribokinase, EC 2.7.1.15
   ATP + 2-deoxy-D-ribose -> 2-deoxy-D-ribose 5-phosphate(2-) + ADP + proton  (cytosol)
   Genes: ERR2221394.contigs.RAST.CDS.2100 or ERR2221394.contigs.RAST.CDS.2244

2. 2-Deoxy-D-ribose-5-phosphate acetaldehyde-lyase, EC 4.1.2.4
   2-deoxy-D-ribose 5-phosphate(2-) <-> Acetaldehyde + Glyceraldehyde 3-phosphate  (cytosol)
   Genes: ERR2221394.contigs.RAST.CDS.3775

3. 2-dehydro-3-deoxy-D-gluconate-6-phosphate, EC 4.1.2.14
   2-Dehydro-3-deoxy-D-gluconate 6-phosphate <-> Glyceraldehyde 3-phosphate + Pyruvate  (cytosol)
   Genes: ERR2221394.contigs.RAST.CDS.332 and ERR2221394.contigs.RAST.CDS.332

4. Transaldolase, EC 2.2.1.2
   Glyceraldehyde 3-phosphate + Sedoheptulose 7-phosphate <-> D-Erythrose 4-phosphate + D-Fructose 6-phosphate  (cytosol)
   Genes: ERR2221394.contigs.RAST.CDS.2927

5. Sedoheptulose 1,7-bisphosphate D-glyceraldehyde-3-phosphate-lyase, EC 4.1.2.13
   Sedoheptulose 1,7-bisphosphate <-> Dihydroxyacetone phosphate + D-Erythrose 4-phosphate  (cytosol)
   Genes: ERR2221394.contigs.RAST.CDS.2245 or ERR2221394.contigs.RAST.CDS.2076

6. Transketolase, EC 2.2.1.1
   D-Erythrose 4-phosphate + D-xylulose 5-phosphate(2-) <-> D-Fructose 6-phosphate + Glyceraldehyde 3-phosphate  (cytosol)
   Genes: ERR2221394.contigs.RAST.CDS.2925 or ERR2221394.contigs.RAST.CDS.2926

7. Transketolase, EC 2.2.1.1
   alpha-D-Ribose 5-phosphate + D-xylulose 5-phosphate(2-) <-> Glyceraldehyde 3-phosphate + Sedoheptulose 7-phosphate  (cytosol)
   Genes: ERR2221394.contigs.RAST.CDS.2925 or ERR2221394.contigs.RAST.CDS.2926

8. ATPSedoheptulose 7-phosphate 1-phosphotransferase, EC 2.7.1.11
   ATP + Sedoheptulose 7-phosphate -> ADP + proton + Sedoheptulose 1,7-bisphosphate  (cytosol)
   Genes: ERR2221394.contigs.RAST.CDS.2445 or ERR2221394.contigs.RAST.CDS.2442 or ERR2221394.contigs.RAST.CDS.110 or ERR2221394.contigs.RAST.CDS.2932

9. 2-Deoxy-D-Ribose 1-Phosphate 1, 5-Phosphomutase Ec:5.4.2.7
   2-Deoxy-D-ribose 1-phosphate <-> 2-deoxy-D-ribose 5-phosphate(2-)  (cytosol)
   Genes: ERR2221394.contigs.RAST.CDS.3766

10. Phosphopentomutase, EC 5.4.2.-, 5.4.2.2, 5.4.2.7
   alpha-D-Ribose 1-phosphate <-> alpha-D-Ribose 5-phosphate  (cytosol)
   Genes: ERR2221394.contigs.RAST.CDS.3766

11. Phosphoribosylpyrophosphate Synthetase, EC 2.7.6.1
   ATP + alpha-D-Ribose 5-phosphate <-> AMP + proton + 5-Phospho-alpha-D-ribose 1-diphosphate  (cytosol)
   Genes: ERR2221394.contigs.RAST.CDS.2985 or ERR2221394.contigs.RAST.CDS.1613

12. Ribose-5-Phosphate Isomerase, EC 5.3.1.6
   alpha-D-Ribose 5-phosphate <-> D-ribulose 5-phosphate(2-)  (cytosol)
   Genes: ERR2221394.contigs.RAST.CDS.3726

13. Ribulose 5-Phosphate 3-Epimerase, EC 5.1.3.1
   D-ribulose 5-phosphate(2-) <-> D-xylulose 5-phosphate(2-)  (cytosol)
   Genes: ERR2221394.contigs.RAST.CDS.2393

14. Ribokinase, EC 2.7.1.15
   ATP + D-ribose -> ADP + proton + alpha-D-Ribose 5-phosphate  (cytosol)
   Genes: ERR2221394.contigs.RAST.CDS.2244 or ERR2221394.contigs.RAST.CDS.2100

15. D-Ribulokinase, EC 2.7.1.47
   ATP + D-ribulose -> ADP + proton + D-ribulose 5-phosphate(2-)  (cytosol)
   Genes: ERR2221394.contigs.RAST.CDS.288

16. L-ribulokinase (L-ribulose), EC 2.7.1.16
   ATP + L-Ribulose -> ADP + proton + L-Ribulose 5-phosphate  (cytosol)
   Genes: ERR2221394.contigs.RAST.CDS.288

17. Xylulokinase, EC 2.7.1.17
   ATP + D-xylulose -> ADP + proton + D-xylulose 5-phosphate(2-)  (cytosol)
   Genes: ERR2221394.contigs.RAST.CDS.2406 or ERR2221394.contigs.RAST.CDS.116

Genes: ERR2221394.contigs.RAST.CDS.2100, ERR2221394.contigs.RAST.CDS.2244, ERR2221394.contigs.RAST.CDS.3775, ERR2221394.contigs.RAST.CDS.332, ERR2221394.contigs.RAST.CDS.2245, ERR2221394.contigs.RAST.CDS.2076, ERR2221394.contigs.RAST.CDS.2445, ERR2221394.contigs.RAST.CDS.2442, ERR2221394.contigs.RAST.CDS.110, ERR2221394.contigs.RAST.CDS.2932, ERR2221394.contigs.RAST.CDS.3766, ERR2221394.contigs.RAST.CDS.2985, ERR2221394.contigs.RAST.CDS.1613, ERR2221394.contigs.RAST.CDS.288, ERR2221394.contigs.RAST.CDS.2393, ERR2221394.contigs.RAST.CDS.3726, ERR2221394.contigs.RAST.CDS.2927, ERR2221394.contigs.RAST.CDS.2925, ERR2221394.contigs.RAST.CDS.2926, ERR2221394.contigs.RAST.CDS.2406, ERR2221394.contigs.RAST.CDS.116